One subsystem of RA8 (SystemsBioinformatics/pub-data), a genome-scale metabolic model of Pseudomonas putida KT2440: 4 reactions and 2 genes.

- S-adenosyl-L-methionine + uroporphyrinogen-III -> S-adenosyl-L-homocysteine + precorrin-1 + H+ in the system. uroporphyrin-III (C2)-methyltransferase;uroporphyrinogen-III (C2)-methyltransferase;uroporphyrinogen-III C-methyltransferase;S-adenosyl-L-methionine:uroporphyrinogen-III C-methyltransferase, encoded by PP_2090 or PP_3999.
- precorrin-1 + S-adenosyl-L-methionine -> S-adenosyl-L-homocysteine + precorrin-2 in the system. S-adenosyl-L-methionine:precorrin-1 C-methyltransferase;uroporphyrinogen-III (C7)-methyltransferase;uroporphyrin-III (C7)-methyltransferase, encoded by PP_2090 or PP_3999.
- precorrin-2 + NAD+ -> NADH + 2 H+ + sirohydrochlorin in the system. precorrin-2 dehydrogenase (EC 1.3.1.76), encoded by PP_3999.
- Fe2+ + sirohydrochlorin -> 2 H+ + siroheme in the system. sirohydrochlorin ferrochelatase (EC 4.99.1.4), encoded by PP_3999.

Genes: PP_3999, PP_2090

Subsystem: siroheme biosynthesis